ROS detoxification in Escherichia coli 2866450
Subsystem of AGORA2 Escherichia coli 2866450, a genome-scale metabolic model of Escherichia coli 2866450, version 2.01. It holds 3 reactions and 9 genes.

1. Superoxide Dismutase (SPODM), EC 1.15.1.1
   2 proton + 2 superoxide → Hydrogen peroxide + O2  (cytosol)
   Genes: EC2866450_RS23110 or (EC2866450_RS10095 or WP_000007283.1) or EC2866450_RS10045 or WP_001297064.1 or WP_001296937.1

2. hydrogen peroxide reductase (thioredoxin) (THIORDXi), EC 1.11.1.7
   Hydrogen peroxide + Reduced thioredoxin → 2 Water + Oxidized thioredoxin  (cytosol)
   Genes: EC2866450_RS22445

3. Hydrogen-Peroxide:Hydrogen-Peroxide Oxidoreductase Ec:1.11.1.6 (r0010)
   2 Hydrogen peroxide → 2 Water + O2  (cytosol)
   Genes: (EC2866450_RS10490 or EC2866450_RS23320) or (EC2866450_RS23320 or EC2866450_RS10490)